NAD salvage pathway I (PNC VI cycle) in an organism or community that the file does not name
Subsystem of Mergem of  translated to metanetx (mergem v1.1.0) (natJimenez/eukaryo_methods), a genome-scale metabolic model of an organism or community that the file does not name. It holds 5 reactions and 11 genes.

1. NAD pyrophosphatase
   NAD+ + H2O → AMP + β-nicotinamide D-ribonucleotide + 2 H+  (cytosol)
   Genes: gp_EGW__ONE____ZERO____ZERO____ZERO____ONE______FOUR____SIX______ONE__ or gp_EGW__ZERO____ZERO____ZERO____SEVEN____FOUR______FOUR____SIX______ONE__

2. NMN nucleosidase
   β-nicotinamide D-ribonucleotide + H2O → D-ribofuranose 5-phosphate + nicotinamide + H+  (cytosol)
   Genes: gp_EGW__ZERO____FOUR____FOUR____SIX____TWO______FOUR____SIX______ONE__

3. nicotinate phosphoribosyltransferase
   nicotinate + 5-phospho-α-D-ribose 1-diphosphate + ATP + H2O → β-nicotinate D-ribonucleotide + diphosphate + ADP + phosphate  (cytosol)
   Genes: gp_EGW__ONE____ONE____SEVEN____ZERO____ZERO______FOUR____SIX______ONE__

4. nicotinate-nucleotide adenylyltransferase
   H+ + β-nicotinate D-ribonucleotide + ATP → nicotinate adenine dinucleotide + diphosphate  (cytosol)
   Genes: gp_EGW__ZERO____ZERO____FOUR____SIX____EIGHT______FOUR____SIX______ONE__ or gp_EGW__ZERO____ZERO____FOUR____THREE____ZERO______FOUR____SIX______ONE__ or gp_EGW__ZERO____EIGHT____SEVEN____ZERO____FOUR______FOUR____SIX______ONE__ or gp_EGW__ZERO____SIX____FIVE____TWO____NINE______FOUR____SIX______ONE__ or gp_EGW__ZERO____ZERO____FOUR____SIX____NINE______FOUR____SIX______ONE__ or gp_EGV__NINE____NINE____SEVEN____THREE____EIGHT______FOUR____SIX______ONE__

5. glutamine-dependent NAD(+) synthetase
   ATP + nicotinate adenine dinucleotide + L-glutamine + H2O → H+ + L-glutamate + AMP + diphosphate + NAD+  (cytosol)
   Genes: gp_EGW__ZERO____ONE____NINE____TWO____SIX______FOUR____SIX______ONE__

Genes: gp_EGW__ZERO____ONE____NINE____TWO____SIX______FOUR____SIX______ONE__, gp_EGW__ONE____ZERO____ZERO____ZERO____ONE______FOUR____SIX______ONE__, gp_EGW__ZERO____ZERO____ZERO____SEVEN____FOUR______FOUR____SIX______ONE__, gp_EGW__ZERO____ZERO____FOUR____SIX____EIGHT______FOUR____SIX______ONE__, gp_EGW__ZERO____ZERO____FOUR____THREE____ZERO______FOUR____SIX______ONE__, gp_EGW__ZERO____EIGHT____SEVEN____ZERO____FOUR______FOUR____SIX______ONE__, gp_EGW__ZERO____SIX____FIVE____TWO____NINE______FOUR____SIX______ONE__, gp_EGW__ZERO____ZERO____FOUR____SIX____NINE______FOUR____SIX______ONE__, gp_EGV__NINE____NINE____SEVEN____THREE____EIGHT______FOUR____SIX______ONE__, gp_EGW__ONE____ONE____SEVEN____ZERO____ZERO______FOUR____SIX______ONE__, gp_EGW__ZERO____FOUR____FOUR____SIX____TWO______FOUR____SIX______ONE__